AGORA2 Streptococcus pneumoniae P1031: Fructose and mannose metabolism
Organism: Streptococcus pneumoniae P1031
7 reactions and 7 genes.

1. D-Fructose 1-Phosphate D-Glyceraldehyde-3-Phosphate-Lyase, EC 4.1.2.13
   D-Fructose 1-phosphate <=> Dihydroxyacetone phosphate + D-Glyceraldehyde  (cytosol)
   Genes: SPP_RS03055
   Rhea 30854; KEGG R02568; MetaNetX MNXR99460

2. L-fuculose 1-phosphate aldolase, EC 4.1.2.17
   L-Fuculose 1-phosphate <=> Dihydroxyacetone phosphate + (S)-lactaldehyde  (cytosol)
   Genes: SPP_RS10935
   MetaNetX MNXR82812

3. L-fucose isomerase, EC 5.3.1.25
   L-fucose <=> L-fuculose  (cytosol)
   Genes: SPP_RS10895
   MetaNetX MNXR2192

4. L-fuculokinase, EC 2.7.1.51
   ATP + L-fuculose => ADP + L-Fuculose 1-phosphate + H+  (cytosol)
   Genes: SPP_RS10940
   MetaNetX MNXR2193

5. Hexokinase (D-Fructose:ATP), EC 2.7.1.1, 2.7.1.4
   ATP + D-Fructose => ADP + D-Fructose 6-phosphate + H+  (cytosol)
   Genes: SPP_RS08570
   KEGG R00867; MetaNetX MNXR100614

6. Mannose-6-Phosphate Isomerase, EC 5.3.1.8
   D-Mannose 6-phosphate <=> D-Fructose 6-phosphate  (cytosol)
   Genes: SPP_RS03635
   KEGG R01819; MetaNetX MNXR101382

7. Alpha-galactosidase (EC 3.2.1.22)
   H2O + mannotriose (beta-1,4) <=> D-Galactose + Melibiose  (cytosol)
   Genes: SPP_RS09390
   MetaNetX MNXR79744